Organism: Saccharomyces cerevisiae S288C
Source: YMDB

Reactions of these enzymes among the pathway's metabolites
1. PA(10:0/12:0) + Hydrogen Ion + Cytidine triphosphate => Pyrophosphate + CDP-DG(10:0/12:0); enzyme: Phosphatidate cytidylyltransferase (CDS1), Phosphatidate cytidylyltransferase, mitochondrial (TAM41)
2. CDP-DG(10:0/12:0) + Glycerol 3-phosphate => PGP(16:0/16:0) + Hydrogen Ion + Cytidine monophosphate; enzyme: CDP-diacylglycerol--glycerol-3-phosphate 3-phosphatidyltransferase (PGS1)
3. PGP(16:0/16:0) + water => phosphate + PG(16:0/16:0); enzyme: Phosphatidylglycerophosphatase GEP4, mitochondrial (GEP4)
4. PG(16:0/16:0) + CDP-DG(12:0/28:1(11Z)) => Cytidine monophosphate + Hydrogen Ion + CL(10:0/12:0/12:0/28:1(11Z)); enzyme: Cardiolipin synthase (CRD1)
5. CL(10:0/12:0/12:0/28:1(11Z)) => 1-MLCL(0:0/10:0/12:0/12:0); enzyme: Cld1p (N1P9W4)
6. 2-MLCL(10:0/12:0/12:0/0:0) => CL(10:0/12:0/12:0/28:1(11Z)); enzyme: Taz1p (N1NWI7)

Proteins
Probable 1-acyl-sn-glycerol-3-phosphate acyltransferase (SLC1, YDL052C, P33333); Glycerol-3-phosphate O-acyltransferase 1 (GPT1, YBL011W, P32784); Glycerol-3-phosphate O-acyltransferase 2 (GPT2, YKR067W, P36148); Lysophospholipid acyltransferase (ALE1, YOR175C, Q08548); CDP-diacylglycerol--glycerol-3-phosphate 3-phosphatidyltransferase (PGS1, YCL004W, P25578); Phosphatidate cytidylyltransferase (CDS1, YBR029C, P38221); Cardiolipin synthase (CRD1, YDL142C, Q07560); Lipase 5 (TGL5, YOR081C, Q12043); Lipase 4 (TGL4, YKR089C, P36165); Phosphatidylglycerophosphatase GEP4, mitochondrial (GEP4, YHR100C, P38812); Taz1p (N1NWI7); Cld1p (N1P9W4); Mitochondrial distribution and morphology protein 35 (MDM35, YKL053C-A, O60200); Mitochondrial distribution and morphology protein 10 (MDM10, YAL010C, P18409); Maintenance of mitochondrial morphology protein 1 (MMM1, YLL006W, P41800); Mitochondrial distribution and morphology protein 34 (MDM34, YGL219C, P53083); Phosphatidate cytidylyltransferase, mitochondrial (TAM41, YGR046W, P53230); Protein UPS1, mitochondrial (UPS1, YLR193C, Q05776); Lysophosphatidic acid:oleoyl-CoA acyltransferase 1 (LOA1, YPR139C, Q06508); Mitochondrial distribution and morphology protein 12 (MDM12, YOL009C, Q92328)

Metabolites
Coenzyme A; Glycerol 3-phosphate; Pyrophosphate; LPA(16:0/0:0); Cytidine triphosphate; Palmityl-CoA; Dihydroxyacetone phosphate; Cytidine monophosphate; NADPH; NADP; hexadec-2-enoyl-CoA; palmitoyl-CoA; hydron; water; phosphate; PA(16:0/16:1(9Z)); CL(10:0/12:0/12:0/28:1(11Z)); 1-MLCL(0:0/10:0/12:0/12:0); 2-MLCL(10:0/12:0/12:0/0:0); CDP-DG(10:0/12:0); CDP-DG(12:0/28:1(11Z)); PA(10:0/12:0); PGP(16:0/16:0); PG(16:0/16:0); Glycerone phosphate

Pathway: Cardiolipin Biosynthesis CL(10:0/12:0/12:0/28:1(11Z)) (PW003746)